AGORA2 Yersinia pseudotuberculosis YPIII: Lysine metabolism
Organism: Yersinia pseudotuberculosis YPIII
10 reactions and 9 genes.

1. 4-hydroxy-tetrahydrodipicolinate synthase (4HTHDS)
   L-Aspartate 4-semialdehyde + Pyruvate <-> 4-hydroxy-tetrahydrodipicolinate + H2O + H+  (cytosol)
   Genes: 502800.6.1448.peg

2. 4-hydroxy-tetrahydrodipicolinate reductase (4HTHDR)
   4-hydroxy-tetrahydrodipicolinate + H+ + NADH <-> H2O + NAD+ + 2,3,4,5-Tetrahydrodipicolinate  (cytosol)
   Genes: 502800.6.3878.peg

3. Dihydrodipicolinate reductase (NADPH), reversible (DHDPRyr), EC 1.3.1.26
   2,3-Dihydrodipicolinate + H+ + NADPH <-> NADP+ + 2,3,4,5-Tetrahydrodipicolinate  (cytosol)

4. tetrahydrodipicolinate succinylase (THDPS), EC 2.3.1.117
   H2O + Succinyl-CoA + 2,3,4,5-Tetrahydrodipicolinate -> CoA + N-Succinyl-2-L-amino-6-oxoheptanedioate  (cytosol)
   Genes: 502800.6.1140.peg
   MetaNetX MNXR5036

5. succinyldiaminopimelate transaminase (SDPTA), EC 2.6.1.17
   2-Oxoglutarate + N-Succinyl-LL-2,6-diaminoheptanedioate <-> L-glutamate + N-Succinyl-2-L-amino-6-oxoheptanedioate  (cytosol)
   Genes: 502800.6.262_8.peg
   MetaNetX MNXR32377

6. Lysine biosynthesis AAA pathway 2/AcetylCoA to Lysine (ACCOALYS2)
   N2-Acetyl-L-aminoadipyl-delta-phosphate + NADPH -> N2-Acetyl-L-aminoadipate semialdehyde + NADP+ + phosphate  (cytosol)
   Genes: g.1842.peg.343
   MetaNetX MNXR22677

7. N-acetyl-L,L-diaminopimelate deacetylase (DAPDA), EC 3.5.1.47
   H2O + N6-Acetyl-LL-2,6-diaminoheptanedioate <-> LL-2,6-Diaminoheptanedioate + Acetate  (cytosol)
   Genes: 502800.6.4335_17.peg
   MetaNetX MNXR6536

8. diaminopimelate decarboxylase (DAPDC), EC 4.1.1.20
   meso-2,6-Diaminoheptanedioate + H+ -> CO2 + L-lysine  (cytosol)
   Genes: 502800.6.2977_21.peg or 502800.6.4321_22.peg
   MetaNetX MNXR1430

9. lysine decarboxylase (LYSDC), EC 4.1.1.18
   H+ + L-lysine -> 1,5-Diaminopentane + CO2  (cytosol)
   MetaNetX MNXR3346

10. succinyl-diaminopimelate desuccinylase (SDPDS), EC 3.5.1.18
   H2O + N-Succinyl-LL-2,6-diaminoheptanedioate -> LL-2,6-Diaminoheptanedioate + Succinate  (cytosol)
   Genes: 502800.6.1456.peg
   MetaNetX MNXR4792

Genes: 502800.6.3878.peg, 502800.6.1448.peg, g.1842.peg.343, 502800.6.4335_17.peg, 502800.6.2977_21.peg, 502800.6.4321_22.peg, 502800.6.1456.peg, 502800.6.262_8.peg, 502800.6.1140.peg